Folate biosynthesis - Enterobacter sp. PGRG2
KEGG pathway enj00790
Organism: Enterobacter sp. PGRG2 (Prokaryotes > Bacteria > Enterobacteria > Enterobacter)
Genes are placed on KEGG's reference pathway by orthology. The organism may not use every step.
Class: Metabolism > Metabolism of cofactors and vitamins

Tetrahydrofolate biosynthesis, GTP => THF (module M00126, complete in this genome)
Step 1: GTP => Formamidopyrimidine nucleoside triphosphate. GTP + H2O <=> Formamidopyrimidine nucleoside triphosphate (R00428, EC 3.5.4.16). Catalysed by GTP cyclohydrolase IA: folE (QRD42_17895).
Step 2: Formamidopyrimidine nucleoside triphosphate => 2,5-Diaminopyrimidine nucleoside triphosphate. Formamidopyrimidine nucleoside triphosphate + H2O <=> 2,5-Diaminopyrimidine nucleoside triphosphate + Formate (R05046, EC 3.5.4.16). Catalysed by GTP cyclohydrolase IA: folE.
Step 3: 2,5-Diaminopyrimidine nucleoside triphosphate <=> 2,5-Diamino-6-(5'-triphosphoryl-3',4'-trihydroxy-2'-oxopentyl)-amino-4-oxopyrimidine (R05048, EC 3.5.4.16). Catalysed by GTP cyclohydrolase IA: folE.
Step 4: 2,5-Diamino-6-(5'-triphosphoryl-3',4'-trihydroxy-2'-oxopentyl)-amino-4-oxopyrimidine => 7,8-Dihydroneopterin 3'-triphosphate. 7,8-Dihydroneopterin 3'-triphosphate + H2O <=> 2,5-Diamino-6-(5'-triphosphoryl-3',4'-trihydroxy-2'-oxopentyl)-amino-4-oxopyrimidine (R04639, EC 3.5.4.16). Catalysed by GTP cyclohydrolase IA: folE.
Step 5: 7,8-Dihydroneopterin 3'-triphosphate => Dihydroneopterin phosphate. 7,8-Dihydroneopterin 3'-triphosphate + H2O <=> Dihydroneopterin phosphate + Diphosphate (R04638, EC 3.6.1.67). Catalysed by dihydroneopterin triphosphate diphosphatase: nudB (QRD42_16345).
Step 6: Dihydroneopterin phosphate => 7,8-Dihydroneopterin. Reaction R04621. No gene is listed for this step.
Step 7: 7,8-Dihydroneopterin => 6-(Hydroxymethyl)-7,8-dihydropterin. 7,8-Dihydroneopterin <=> Glycolaldehyde + 6-(Hydroxymethyl)-7,8-dihydropterin (R03504, EC 4.1.2.25). Catalysed by 7,8-dihydroneopterin aldolase/epimerase/oxygenase: folB (QRD42_01870).
Step 8: 6-(Hydroxymethyl)-7,8-dihydropterin => 6-Hydroxymethyl-7,8-dihydropterin diphosphate. ATP + 6-(Hydroxymethyl)-7,8-dihydropterin <=> AMP + 6-Hydroxymethyl-7,8-dihydropterin diphosphate (R03503, EC 2.7.6.3). Catalysed by 2-amino-4-hydroxy-6-hydroxymethyldihydropteridine diphosphokinase: folK (QRD42_08585).
Step 9: From the product of step 7: 6-(Hydroxymethyl)-7,8-dihydropterin => Dihydropteroate. 6-(Hydroxymethyl)-7,8-dihydropterin + 4-Aminobenzoate <=> Dihydropteroate + H2O (R03066, EC 2.5.1.15). Catalysed by dihydropteroate synthase: folP (QRD42_02430).
Step 10: From the product of step 8: 6-Hydroxymethyl-7,8-dihydropterin diphosphate => Dihydropteroate. 6-Hydroxymethyl-7,8-dihydropterin diphosphate + 4-Aminobenzoate <=> Diphosphate + Dihydropteroate (R03067, EC 2.5.1.15). Catalysed by dihydropteroate synthase: folP.
Step 11: Dihydropteroate => Dihydrofolate. ATP + Dihydropteroate + L-Glutamate <=> ADP + Orthophosphate + Dihydrofolate (R02237, EC 6.3.2.12, 6.3.2.17). Catalysed by dihydrofolate synthase / folylpolyglutamate synthase: folC (QRD42_18470).
Step 12: Dihydrofolate <=> Tetrahydrofolate. Tetrahydrofolate + NAD+ <=> Dihydrofolate + NADH + H+ (R00936, EC 1.5.1.3). Catalysed by dihydrofolate reductase: folA (QRD42_08085); dihydromonapterin reductase / dihydrofolate reductase: folM (QRD42_13950). Alternatively: Tetrahydrofolate + NADP+ <=> Dihydrofolate + NADPH + H+ (R00939, EC 1.5.1.3). Catalysed by dihydrofolate reductase: folA; dihydromonapterin reductase / dihydrofolate reductase: folM.

PreQ1 biosynthesis, GTP => 7-Aminomethyl-7-deazaguanine (module M00988, complete in this genome)
Step 1: GTP => Formamidopyrimidine nucleoside triphosphate. Reaction R00428 (folE), as in step 1 of module M00126.
Step 2: Formamidopyrimidine nucleoside triphosphate => 2,5-Diaminopyrimidine nucleoside triphosphate. Reaction R05046 (folE), as in step 2 of module M00126.
Step 3: 2,5-Diaminopyrimidine nucleoside triphosphate => 2,5-Diamino-6-(5'-triphosphoryl-3',4'-trihydroxy-2'-oxopentyl)-amino-4-oxopyrimidine. Reaction R05048 (folE), as in step 3 of module M00126.
Step 4: 2,5-Diamino-6-(5'-triphosphoryl-3',4'-trihydroxy-2'-oxopentyl)-amino-4-oxopyrimidine => 7,8-Dihydroneopterin 3'-triphosphate. Reaction R04639 (folE), as in step 4 of module M00126.
Step 5: 7,8-Dihydroneopterin 3'-triphosphate => 6-Carboxy-5,6,7,8-tetrahydropterin. 7,8-Dihydroneopterin 3'-triphosphate + H2O <=> 6-Carboxy-5,6,7,8-tetrahydropterin + Acetaldehyde + Triphosphate (R09959, EC 4.1.2.50). Catalysed by 6-pyruvoyltetrahydropterin/6-carboxytetrahydropterin synthase: queD (QRD42_00620).
Step 6: 6-Carboxy-5,6,7,8-tetrahydropterin => 7-Carboxy-7-carbaguanine. 6-Carboxy-5,6,7,8-tetrahydropterin <=> 7-Carboxy-7-carbaguanine + Ammonia (R10002, EC 4.3.99.3). Catalysed by 7-carboxy-7-deazaguanine synthase: queE (QRD42_00625).
Step 7: 7-Carboxy-7-carbaguanine => 7-Cyano-7-carbaguanine. 2 ATP + Ammonia + 7-Carboxy-7-carbaguanine <=> 2 AMP + 2 Diphosphate + 7-Cyano-7-carbaguanine (R09978, EC 6.3.4.20). Catalysed by 7-cyano-7-deazaguanine synthase: queC (QRD42_09660).
Step 8: 7-Cyano-7-carbaguanine => 7-Aminomethyl-7-carbaguanine. 7-Aminomethyl-7-carbaguanine + 2 NADP+ <=> 7-Cyano-7-carbaguanine + 2 NADPH + 2 H+ (R07605, EC 1.7.1.13). Catalysed by 7-cyano-7-deazaguanine reductase: queF (QRD42_00715).

Molybdenum cofactor biosynthesis, GTP => molybdenum cofactor (module M00880, complete in this genome)
Step 1: GTP => (8S)-3',8-Cyclo-7,8-dihydroguanosine 5'-triphosphate. GTP + S-Adenosyl-L-methionine + Reduced acceptor <=> (8S)-3',8-Cyclo-7,8-dihydroguanosine 5'-triphosphate + 5'-Deoxyadenosine + L-Methionine + Acceptor (R09394, EC 4.1.99.22). Catalysed by GTP 3',8-cyclase: moaA (QRD42_11525).
Step 2: (8S)-3',8-Cyclo-7,8-dihydroguanosine 5'-triphosphate => Precursor Z. (8S)-3',8-Cyclo-7,8-dihydroguanosine 5'-triphosphate + H2O <=> Precursor Z + Diphosphate (R11372, EC 4.6.1.17). Catalysed by cyclic pyranopterin monophosphate synthase: moaC (QRD42_11535).
Step 3: Precursor Z => Molybdopterin. Precursor Z + 2 Thiocarboxy-[sulfur-carrier protein] <=> Molybdopterin + 2 Sulfur-carrier protein (R09395, EC 2.8.1.12). Catalysed by molybdopterin synthase catalytic subunit: moaE (QRD42_11545).
Step 4: Molybdopterin => Adenylated molybdopterin. ATP + Molybdopterin <=> Diphosphate + Adenylated molybdopterin (R09726, EC 2.7.7.75). Catalysed by molybdopterin adenylyltransferase: moaB (QRD42_11530); molybdopterin adenylyltransferase: mog (QRD42_07930).
Step 5: Adenylated molybdopterin => Molybdoenzyme molybdenum cofactor. Adenylated molybdopterin + Molybdate <=> Molybdoenzyme molybdenum cofactor + AMP + H2O (R09735, EC 2.10.1.1). Catalysed by molybdopterin molybdotransferase: moeA (QRD42_11895).

Further reactions
* GTP => 2,5-Diamino-6-(5-phospho-D-ribosylamino)pyrimidin-4(3H)-one. GTP + 4 H2O <=> Formate + 2,5-Diamino-6-(5-phospho-D-ribosylamino)pyrimidin-4(3H)-one + 2 Orthophosphate (R00425, EC 3.5.4.25). Catalysed by GTP cyclohydrolase II: ribA (QRD42_15385).
* 7,8-Dihydroneopterin 3'-triphosphate => 6-Pyruvoyltetrahydropterin. 7,8-Dihydroneopterin 3'-triphosphate <=> 6-Pyruvoyltetrahydropterin + Triphosphate (R04286, EC 4.2.3.12). Catalysed by 6-pyruvoyltetrahydropterin/6-carboxytetrahydropterin synthase: queD.
* 7,8-Dihydroneopterin 3'-triphosphate <=> 7,8-Dihydromonapterin 3'-triphosphate (R11082, EC 5.1.99.7). Catalysed by D-erythro-7,8-dihydroneopterin triphosphate epimerase: folX (QRD42_18410).
* 7,8-Dihydroneopterin => 7,8-Dihydroxanthopterin. 7,8-Dihydroneopterin + Oxygen <=> 7,8-Dihydroxanthopterin + Formate + Glycolaldehyde (R11037, EC 1.13.11.81). Catalysed by 7,8-dihydroneopterin aldolase/epimerase/oxygenase: folB.
* 7,8-Dihydroneopterin <=> 7,8-Dihydromonapterin (R11073, EC 5.1.99.8). Catalysed by 7,8-dihydroneopterin aldolase/epimerase/oxygenase: folB.
* 7,8-Dihydromonapterin => 5,6,7,8-Tetrahydromonapterin. 5,6,7,8-Tetrahydromonapterin + NADP+ <=> 7,8-Dihydromonapterin + NADPH + H+ (R11019, EC 1.5.1.50). Catalysed by dihydromonapterin reductase / dihydrofolate reductase: folM.
* Dihydrofolate <=> Folate. Dihydrofolate + NAD+ <=> Folate + NADH + H+ (R02235, EC 1.5.1.3). Catalysed by dihydrofolate reductase: folA.
* Folate => Tetrahydrofolate. Tetrahydrofolate + 2 NAD+ <=> Folate + 2 NADH + 2 H+ (R00937, EC 1.5.1.3). Catalysed by dihydrofolate reductase: folA.
* Tetrahydrofolate <=> THF-L-glutamate. ATP + Tetrahydrofolate + L-Glutamate <=> ADP + Orthophosphate + THF-L-glutamate (R00942, EC 6.3.2.17). Catalysed by dihydrofolate synthase / folylpolyglutamate synthase: folC.
* Folate => Tetrahydrofolate. Tetrahydrofolate + 2 NADP+ <=> Folate + 2 NADPH + 2 H+ (R00940, EC 1.5.1.3). Catalysed by dihydrofolate reductase: folA.
* Dihydrofolate <=> Folate. Dihydrofolate + NADP+ <=> Folate + NADPH + H+ (R02236, EC 1.5.1.3). Catalysed by dihydrofolate reductase: folA.
* 7,8-Dihydrobiopterin => Tetrahydrobiopterin. Tetrahydrobiopterin + NADP+ <=> 7,8-Dihydrobiopterin + NADPH + H+ (R11765, EC 1.5.1.3). Catalysed by dihydrofolate reductase: folA.
* Molybdoenzyme molybdenum cofactor => Guanylyl molybdenum cofactor. Molybdoenzyme molybdenum cofactor + GTP <=> Guanylyl molybdenum cofactor + Diphosphate (R11581, EC 2.7.7.77). Catalysed by molybdenum cofactor guanylyltransferase: mobA (QRD42_04990).
* Molybdoenzyme molybdenum cofactor => Cytidylyl molybdenum cofactor. Molybdoenzyme molybdenum cofactor + CTP <=> Cytidylyl molybdenum cofactor + Diphosphate (R11582, EC 2.7.7.76). Catalysed by molybdenum cofactor cytidylyltransferase: QRD42_09085.
* Chorismate => 4-Amino-4-deoxychorismate. Chorismate + L-Glutamine <=> 4-Amino-4-deoxychorismate + L-Glutamate (R01716, EC 2.6.1.85). Catalysed by para-aminobenzoate synthetase component II: pabA (QRD42_03370); para-aminobenzoate synthetase component I: pabB (QRD42_16055).
* 4-Amino-4-deoxychorismate => 4-Aminobenzoate. 4-Amino-4-deoxychorismate <=> 4-Aminobenzoate + Pyruvate (R05553, EC 4.1.3.38). Catalysed by 4-amino-4-deoxychorismate lyase: pabC (QRD42_12985).
* THF-polyglutamate <=> THF-polyglutamate. ATP + THF-polyglutamate(n) + L-Glutamate <=> ADP + Orthophosphate + THF-polyglutamate(n+1) (R04241, EC 6.3.2.17). Catalysed by dihydrofolate synthase / folylpolyglutamate synthase: folC.

Modules complete in this genome
* Tetrahydrofolate biosynthesis, GTP => THF (M00126)
* Molybdenum cofactor biosynthesis, GTP => molybdenum cofactor (M00880)
* PreQ1 biosynthesis, GTP => 7-Aminomethyl-7-deazaguanine (M00988)
